One subsystem of The Consensus Genome-Scale Metabolic Model of Yeast (SysBioChalmers/overflow), a genome-scale metabolic model of Saccharomyces cerevisiae S288C: 59 reactions and 33 genes.

1. alpha 1,2-mannosyltransferase, EC 2.4.1.-
   0.817767 prot_P38131 [cytoplasm] + beta-D-mannosyldiacetylchitobiosyldiphosphodolichol [Golgi] + GDP-alpha-D-mannose [Golgi] + H+ [Golgi] → alpha-D-mannosyl-beta-D-mannosyldiacetylchitobiosyldiphosphodolichol [Golgi] + GDP [Golgi]
   Genes: KTR4
   Evidence: PMID 14752117, 21623372, 8631921, 9020857
   Note: model.S(604,171) curated (PR #222)

2. alpha 1,2-mannosyltransferase, EC 2.4.1.-
   1.75026 prot_P38130 [cytoplasm] + beta-D-mannosyldiacetylchitobiosyldiphosphodolichol [Golgi] + GDP-alpha-D-mannose [Golgi] + H+ [Golgi] → alpha-D-mannosyl-beta-D-mannosyldiacetylchitobiosyldiphosphodolichol [Golgi] + GDP [Golgi]
   Genes: KTR3
   Evidence: PMID 14752117, 21623372, 8631921, 9020857
   Note: model.S(604,171) curated (PR #222)

3. alpha 1,2-mannosyltransferase, EC 2.4.1.-
   3.36853 prot_P27809 [cytoplasm] + beta-D-mannosyldiacetylchitobiosyldiphosphodolichol [Golgi] + GDP-alpha-D-mannose [Golgi] + H+ [Golgi] → alpha-D-mannosyl-beta-D-mannosyldiacetylchitobiosyldiphosphodolichol [Golgi] + GDP [Golgi]
   Genes: KRE2
   Evidence: PMID 14752117, 21623372, 8631921, 9020857
   Note: model.S(604,171) curated (PR #222)

4. alpha 1,2-mannosyltransferase, EC 2.4.1.-
   3.44821 prot_P26725 [cytoplasm] + beta-D-mannosyldiacetylchitobiosyldiphosphodolichol [Golgi] + GDP-alpha-D-mannose [Golgi] + H+ [Golgi] → alpha-D-mannosyl-beta-D-mannosyldiacetylchitobiosyldiphosphodolichol [Golgi] + GDP [Golgi]
   Genes: YUR1
   Evidence: PMID 14752117, 21623372, 8631921, 9020857
   Note: model.S(604,171) curated (PR #222)

5. alpha 1,2-mannosyltransferase, EC 2.4.1.-
   4.34559 prot_P33550 [cytoplasm] + beta-D-mannosyldiacetylchitobiosyldiphosphodolichol [Golgi] + GDP-alpha-D-mannose [Golgi] + H+ [Golgi] → alpha-D-mannosyl-beta-D-mannosyldiacetylchitobiosyldiphosphodolichol [Golgi] + GDP [Golgi]
   Genes: KTR2
   Evidence: PMID 14752117, 21623372, 8631921, 9020857
   Note: model.S(604,171) curated (PR #222)

6. alpha 1,2-mannosyltransferase, EC 2.4.1.-
   2.44694 prot_P53966 [cytoplasm] + beta-D-mannosyldiacetylchitobiosyldiphosphodolichol [Golgi] + GDP-alpha-D-mannose [Golgi] + H+ [Golgi] → alpha-D-mannosyl-beta-D-mannosyldiacetylchitobiosyldiphosphodolichol [Golgi] + GDP [Golgi]
   Genes: KTR5
   Evidence: PMID 14752117, 21623372, 8631921, 9020857
   Note: model.S(604,171) curated (PR #222)

7. alpha 1,2-mannosyltransferase, EC 2.4.1.-
   1.25522 prot_P27810 [cytoplasm] + beta-D-mannosyldiacetylchitobiosyldiphosphodolichol [Golgi] + GDP-alpha-D-mannose [Golgi] + H+ [Golgi] → alpha-D-mannosyl-beta-D-mannosyldiacetylchitobiosyldiphosphodolichol [Golgi] + GDP [Golgi]
   Genes: KTR1
   Evidence: PMID 14752117, 21623372, 8631921, 9020857
   Note: model.S(604,171) curated (PR #222)

8. alpha 1,2-mannosyltransferase, EC 2.4.1.-
   2.86025 prot_P54070 [cytoplasm] + beta-D-mannosyldiacetylchitobiosyldiphosphodolichol [Golgi] + GDP-alpha-D-mannose [Golgi] + H+ [Golgi] → alpha-D-mannosyl-beta-D-mannosyldiacetylchitobiosyldiphosphodolichol [Golgi] + GDP [Golgi]
   Genes: KTR6
   Evidence: PMID 14752117, 21623372, 8631921, 9020857
   Note: model.S(604,171) curated (PR #222)

9. beta-1,4 mannosyltransferase, EC 2.4.1.142
   5.8317 prot_P16661 + GDP-alpha-D-mannose + N,N'-diacetylchitobiosyldiphosphodolichol → beta-D-mannosyldiacetylchitobiosyldiphosphodolichol + GDP + H+  (cytoplasm)
   Genes: ALG1
   Evidence: PMID 6368538
   Note: model.S(601,205) curated (PR #222)

10. dolichol kinase, EC 2.7.1.108
   1.35526 prot_P20048 + CTP + dolichol + H+ → CDP + dolichyl phosphate  (cytoplasm)
   Genes: SEC59
   Note: model.S(601,317) curated (PR #222)

11. dolichyl-phosphate D-mannosyltransferase, EC 2.4.1.83
   0.118955 prot_P14020 [cytoplasm] + dolichyl phosphate [cytoplasm] + GDP-alpha-D-mannose [cytoplasm] → dolichyl D-mannosyl phosphate [endoplasmic reticulum] + GDP [cytoplasm] + H+ [cytoplasm]
   Genes: DPM1
   Note: model.S(601,318) curated (PR #222)

12. dolichyl-phosphate-mannose--protein mannosyltransferase, EC 2.4.1.109
   4496.38 prot_P31382 [cytoplasm] + 4796.84 prot_P33775 [cytoplasm] + dolichyl D-mannosyl phosphate [endoplasmic reticulum] → dolichyl phosphate [endoplasmic reticulum] + mannan [endoplasmic reticulum]
   Genes: PMT2 and PMT1
   Note: model.S(602,319) curated (PR #222)

13. UDP-N-acetyl-D-glucosamine:dolichyl-phosphate N-acetyl-D-glucosamine phosphotransferase, EC 2.7.8.15
   10.7558 prot_P07286 [cytoplasm] + dolichyl phosphate [endoplasmic reticulum] + UDP-N-acetyl-alpha-D-glucosamine [endoplasmic reticulum] → N-Acetyl-D-glucosaminyldiphosphodolichol [endoplasmic reticulum] + UMP [endoplasmic reticulum]
   Genes: ALG7
   Note: added after new annotation (PR #142)

14. UDP-N-acetylglucosamine transferase subunit ALG14 (Asparagine-linked glycosylation protein 14), EC 2.4.1.141
   1.60921 prot_P38242 [cytoplasm] + 1.34886 prot_P53178 [cytoplasm] + UDP-N-acetyl-alpha-D-glucosamine [endoplasmic reticulum] + N-Acetyl-D-glucosaminyldiphosphodolichol [endoplasmic reticulum] → H+ [endoplasmic reticulum] + UDP [endoplasmic reticulum] + N,N'-Chitobiosyldiphosphodolichol [endoplasmic reticulum]
   Genes: ALG14 and ALG13
   Note: added after new annotation (PR #142)

15. UDP-N-acetylglucosamine transferase subunit ALG14 (Asparagine-linked glycosylation protein 14) (reversible), EC 2.4.1.141
   1.43782 prot_P38242 [cytoplasm] + 1.20519 prot_P53178 [cytoplasm] + H+ [endoplasmic reticulum] + UDP [endoplasmic reticulum] + N,N'-Chitobiosyldiphosphodolichol [endoplasmic reticulum] → UDP-N-acetyl-alpha-D-glucosamine [endoplasmic reticulum] + N-Acetyl-D-glucosaminyldiphosphodolichol [endoplasmic reticulum]
   Genes: ALG14 and ALG13
   Note: added after new annotation (PR #142)

16. UDP-N-acetyl-D-glucosamine:dolichyl-phosphate N-acetyl-D-glucosamine phosphotransferase (reversible), EC 2.7.8.15
   10.6291 prot_P07286 [cytoplasm] + N-Acetyl-D-glucosaminyldiphosphodolichol [endoplasmic reticulum] + UMP [endoplasmic reticulum] → dolichyl phosphate [endoplasmic reticulum] + UDP-N-acetyl-alpha-D-glucosamine [endoplasmic reticulum]
   Genes: ALG7
   Note: added after new annotation (PR #142)

17. Dolichyl-diphosphate phosphohydrolase (reversible), EC 3.6.1.43
   1.2304 prot_P53223 [cytoplasm] + dolichyl phosphate [endoplasmic reticulum] + phosphate [endoplasmic reticulum] → H+ [endoplasmic reticulum] + H2O [endoplasmic reticulum] + Dolichyl diphosphate [endoplasmic reticulum]
   Genes: CAX4
   Note: added after new annotation (PR #142) | model.S(602,3615) curated (PR #222)

18. Dolichyl-diphosphate phosphohydrolase, EC 3.6.1.43
   2.1024 prot_P53223 [cytoplasm] + H+ [endoplasmic reticulum] + H2O [endoplasmic reticulum] + Dolichyl diphosphate [endoplasmic reticulum] → dolichyl phosphate [endoplasmic reticulum] + phosphate [endoplasmic reticulum]
   Genes: CAX4
   Note: added after new annotation (PR #142) | model.S(602,3615) curated (PR #222)

19. dolichyl beta-D-glucosyl phosphate:D-Glc-alpha-(1->3)-D-Glc-alpha-(1->3)-D-Man-alpha-(1->2)-D-Man-alpha-(1->2)-D-Man-alpha-(1->3)-[D-Man-alpha-(1->2)-D-Man-alpha-(1->3)-[D-Man-alpha-(1->2)-D-Man-alpha-(1->6)]-D-Man-alpha-(1->6)]-D-Man-beta-(1->4)-D-GlcNAc-beta-(1->4)-D-GlcNAc-diphosphodolichol alpha-1,2-glucosyltransferase (reversible), EC 2.4.1.256
   34.7746 prot_P50076 [cytoplasm] + dolichyl phosphate [endoplasmic reticulum] + G00008 [endoplasmic reticulum] → H+ [endoplasmic reticulum] + Dolichyl beta-D-glucosyl phosphate [endoplasmic reticulum] + G10599 [endoplasmic reticulum]
   Genes: DIE2
   Note: added after new annotation (PR #142) | model.S(602,3618) curated (PR #222)

20. dolichyl beta-D-glucosyl phosphate:D-Glc-alpha-(1->3)-D-Glc-alpha-(1->3)-D-Man-alpha-(1->2)-D-Man-alpha-(1->2)-D-Man-alpha-(1->3)-[D-Man-alpha-(1->2)-D-Man-alpha-(1->3)-[D-Man-alpha-(1->2)-D-Man-alpha-(1->6)]-D-Man-alpha-(1->6)]-D-Man-beta-(1->4)-D-GlcNAc-beta-(1->4)-D-GlcNAc-diphosphodolichol alpha-1,2-glucosyltransferase, EC 2.4.1.256
   29.518 prot_P50076 [cytoplasm] + H+ [endoplasmic reticulum] + Dolichyl beta-D-glucosyl phosphate [endoplasmic reticulum] + G10599 [endoplasmic reticulum] → dolichyl phosphate [endoplasmic reticulum] + G00008 [endoplasmic reticulum]
   Genes: DIE2
   Note: added after new annotation (PR #142) | model.S(602,3618) curated (PR #222)

21. Alpha-1,2-mannosyltransferase ALG9 (EC 2.4.1.259) (EC 2.4.1.261) (Asparagine-linked glycosylation protein 9) (Dol-P-Man:Man(6)GlcNAc(2)-PP-Dol alpha-1,2-mannosyltransferase) (Dol-P-Man:Man(8)GlcNAc(2)-PP-Dol alpha-1,2-mannosyltransferase) (reversible)
   12.6832 prot_P53868 [cytoplasm] + dolichyl phosphate [endoplasmic reticulum] + G10596 [endoplasmic reticulum] → dolichyl D-mannosyl phosphate [endoplasmic reticulum] + G10595 [endoplasmic reticulum]
   Genes: ALG9
   Note: added after new annotation (PR #142) | model.S(602,3674) curated (PR #222)

22. dolichyl-phosphate-mannose--protein mannosyltransferase, EC 2.4.1.109
   0.332142 prot_P52867 [cytoplasm] + dolichyl D-mannosyl phosphate [endoplasmic reticulum] → dolichyl phosphate [endoplasmic reticulum] + mannan [endoplasmic reticulum]
   Genes: PMT5
   Note: model.S(602,319) curated (PR #222)

23. Alpha-1,2-mannosyltransferase ALG9 (EC 2.4.1.259) (EC 2.4.1.261) (Asparagine-linked glycosylation protein 9) (Dol-P-Man:Man(6)GlcNAc(2)-PP-Dol alpha-1,2-mannosyltransferase) (Dol-P-Man:Man(8)GlcNAc(2)-PP-Dol alpha-1,2-mannosyltransferase) (reversible)
   12.6832 prot_P53868 [cytoplasm] + dolichyl phosphate [endoplasmic reticulum] + G00007 [endoplasmic reticulum] → dolichyl D-mannosyl phosphate [endoplasmic reticulum] + G10597 [endoplasmic reticulum]
   Genes: ALG9
   Note: added after new annotation (PR #142)

24. dolichyl-phosphate-mannose--protein mannosyltransferase, EC 2.4.1.109
   9106.21 prot_P46971 [cytoplasm] + dolichyl D-mannosyl phosphate [endoplasmic reticulum] → dolichyl phosphate [endoplasmic reticulum] + mannan [endoplasmic reticulum]
   Genes: PMT4
   Note: model.S(602,319) curated (PR #222)

25. Dol-P-Man:Man(7)GlcNAc(2)-PP-Dol alpha-1,6-mannosyltransferase (EC 2.4.1.260) (Asparagine-linked glycosylation protein 12) (Dolichyl-P-Man:Man(7)GlcNAc(2)-PP-dolichyl-alpha-1,6-mannosyltransferase) (Extracellular mutant protein 39) (Mannosyltransferase ALG12) (reversible)
   8.41985 prot_P53730 [cytoplasm] + dolichyl phosphate [endoplasmic reticulum] + G10597 [endoplasmic reticulum] → dolichyl D-mannosyl phosphate [endoplasmic reticulum] + G10596 [endoplasmic reticulum]
   Genes: ALG12
   Note: added after new annotation (PR #142)

26. dolichyl-phosphate-mannose--protein mannosyltransferase, EC 2.4.1.109
   4468.06 prot_P47190 [cytoplasm] + dolichyl D-mannosyl phosphate [endoplasmic reticulum] → dolichyl phosphate [endoplasmic reticulum] + mannan [endoplasmic reticulum]
   Genes: PMT3
   Note: model.S(602,319) curated (PR #222)

27. dolichyl beta-D-glucosyl phosphate:D-Man-alpha-(1->2)-D-Man-alpha-(1->2)-D-Man-alpha-(1->3)-[D-Man-alpha-(1->2)-D-Man-alpha-(1->3)-[D-Man-alpha-(1->2)-D-Man-alpha-(1->6)]-D-Man-alpha-(1->6)]-D-Man-beta-(1->4)-D-GlcNAc-beta-(1->4)-D-GlcNAc-diphosphodolichol alpha-1,3-glucosyltransferase (reversible), EC 2.4.1.267
   14.2878 prot_Q12001 [cytoplasm] + dolichyl phosphate [endoplasmic reticulum] + G10598 [endoplasmic reticulum] → H+ [endoplasmic reticulum] + Dolichyl beta-D-glucosyl phosphate [endoplasmic reticulum] + G00007 [endoplasmic reticulum]
   Genes: ALG6
   Note: added after new annotation (PR #142) | model.S(602,3681) curated (PR #222)

28. dolichyl beta-D-glucosyl phosphate:D-Man-alpha-(1->2)-D-Man-alpha-(1->2)-D-Man-alpha-(1->3)-[D-Man-alpha-(1->2)-D-Man-alpha-(1->3)-[D-Man-alpha-(1->2)-D-Man-alpha-(1->6)]-D-Man-alpha-(1->6)]-D-Man-beta-(1->4)-D-GlcNAc-beta-(1->4)-D-GlcNAc-diphosphodolichol alpha-1,3-glucosyltransferase, EC 2.4.1.267
   13.0118 prot_Q12001 [cytoplasm] + H+ [endoplasmic reticulum] + Dolichyl beta-D-glucosyl phosphate [endoplasmic reticulum] + G00007 [endoplasmic reticulum] → dolichyl phosphate [endoplasmic reticulum] + G10598 [endoplasmic reticulum]
   Genes: ALG6
   Note: added after new annotation (PR #142) | model.S(602,3681) curated (PR #222)

29. dolichyl beta-D-glucosyl phosphate:D-Glc-alpha-(1->3)-D-Man-alpha-(1->2)-D-Man-alpha-(1->2)-D-Man-alpha-(1->3)-[D-Man-alpha-(1->2)-D-Man-alpha-(1->3)-[D-Man-alpha-(1->2)-D-Man-alpha-(1->6)]-D-Man-alpha-(1->6)]-D-Man-beta-(1->4)-D-GlcNAc-beta-(1->4)-D-GlcNAc-diphosphodolichol alpha-1,3-glucosyltransferase (reversible), EC 2.4.1.265
   41.0934 prot_P40351 [cytoplasm] + dolichyl phosphate [endoplasmic reticulum] + G10599 [endoplasmic reticulum] → H+ [endoplasmic reticulum] + Dolichyl beta-D-glucosyl phosphate [endoplasmic reticulum] + G10598 [endoplasmic reticulum]
   Genes: ALG8
   Note: added after new annotation (PR #142) | model.S(602,3682) curated (PR #222)

30. dolichyl beta-D-glucosyl phosphate:D-Glc-alpha-(1->3)-D-Man-alpha-(1->2)-D-Man-alpha-(1->2)-D-Man-alpha-(1->3)-[D-Man-alpha-(1->2)-D-Man-alpha-(1->3)-[D-Man-alpha-(1->2)-D-Man-alpha-(1->6)]-D-Man-alpha-(1->6)]-D-Man-beta-(1->4)-D-GlcNAc-beta-(1->4)-D-GlcNAc-diphosphodolichol alpha-1,3-glucosyltransferase, EC 2.4.1.265
   36.0795 prot_P40351 [cytoplasm] + H+ [endoplasmic reticulum] + Dolichyl beta-D-glucosyl phosphate [endoplasmic reticulum] + G10598 [endoplasmic reticulum] → dolichyl phosphate [endoplasmic reticulum] + G10599 [endoplasmic reticulum]
   Genes: ALG8
   Note: added after new annotation (PR #142) | model.S(602,3682) curated (PR #222)

31. UDPglucose:dolichyl-phosphate beta-D-glucosyltransferase, EC 2.4.1.117
   11.4169 prot_P40350 [cytoplasm] + dolichyl phosphate [endoplasmic reticulum] + UDP-D-glucose [endoplasmic reticulum] → 2 H+ [endoplasmic reticulum] + UDP [endoplasmic reticulum] + Dolichyl beta-D-glucosyl phosphate [endoplasmic reticulum]
   Genes: ALG5
   Note: added after new annotation (PR #142) | MetaNetX ID curated (PR #220) | model.S(602,3689) curated (PR #222)

32. UDPglucose:dolichyl-phosphate beta-D-glucosyltransferase (reversible), EC 2.4.1.117
   8.31209 prot_P40350 [cytoplasm] + 2 H+ [endoplasmic reticulum] + UDP [endoplasmic reticulum] + Dolichyl beta-D-glucosyl phosphate [endoplasmic reticulum] → dolichyl phosphate [endoplasmic reticulum] + UDP-D-glucose [endoplasmic reticulum]
   Genes: ALG5
   Note: added after new annotation (PR #142) | MetaNetX ID curated (PR #220) | model.S(602,3689) curated (PR #222)

33. Alpha-1,2-mannosyltransferase ALG9 (EC 2.4.1.259) (EC 2.4.1.261) (Asparagine-linked glycosylation protein 9) (Dol-P-Man:Man(6)GlcNAc(2)-PP-Dol alpha-1,2-mannosyltransferase) (Dol-P-Man:Man(8)GlcNAc(2)-PP-Dol alpha-1,2-mannosyltransferase)
   10.2748 prot_P53868 [cytoplasm] + dolichyl D-mannosyl phosphate [endoplasmic reticulum] + G10595 [endoplasmic reticulum] → dolichyl phosphate [endoplasmic reticulum] + G10596 [endoplasmic reticulum]
   Genes: ALG9
   Note: added after new annotation (PR #142) | model.S(602,3674) curated (PR #222)

34. Dol-P-Man:Man(7)GlcNAc(2)-PP-Dol alpha-1,6-mannosyltransferase (EC 2.4.1.260) (Asparagine-linked glycosylation protein 12) (Dolichyl-P-Man:Man(7)GlcNAc(2)-PP-dolichyl-alpha-1,6-mannosyltransferase) (Extracellular mutant protein 39) (Mannosyltransferase ALG12)
   8.04812 prot_P53730 [cytoplasm] + dolichyl D-mannosyl phosphate [endoplasmic reticulum] + G10596 [endoplasmic reticulum] → dolichyl phosphate [endoplasmic reticulum] + G10597 [endoplasmic reticulum]
   Genes: ALG12
   Note: added after new annotation (PR #142)

35. Alpha-1,2-mannosyltransferase ALG9 (EC 2.4.1.259) (EC 2.4.1.261) (Asparagine-linked glycosylation protein 9) (Dol-P-Man:Man(6)GlcNAc(2)-PP-Dol alpha-1,2-mannosyltransferase) (Dol-P-Man:Man(8)GlcNAc(2)-PP-Dol alpha-1,2-mannosyltransferase)
   10.2748 prot_P53868 [cytoplasm] + dolichyl D-mannosyl phosphate [endoplasmic reticulum] + G10597 [endoplasmic reticulum] → dolichyl phosphate [endoplasmic reticulum] + G00007 [endoplasmic reticulum]
   Genes: ALG9
   Note: added after new annotation (PR #142)

36. Glucosidase 2 subunit alpha (EC 3.2.1.84) (Alpha-glucosidase II subunit alpha) (Glucosidase II subunit alpha) (Reversal of TOR2 lethality protein 2)
   0.00892987 prot_P38138 [cytoplasm] + H2O [endoplasmic reticulum] + G00171 [endoplasmic reticulum] → D-glucose [endoplasmic reticulum] + G00010 [endoplasmic reticulum]
   Genes: ROT2
   Note: added after new annotation (PR #142)

37. Glucosidase 2 subunit alpha (EC 3.2.1.84) (Alpha-glucosidase II subunit alpha) (Glucosidase II subunit alpha) (Reversal of TOR2 lethality protein 2) (reversible)
   5.02773 prot_P38138 [cytoplasm] + D-glucose [endoplasmic reticulum] + G00010 [endoplasmic reticulum] → H2O [endoplasmic reticulum] + G00171 [endoplasmic reticulum]
   Genes: ROT2
   Note: added after new annotation (PR #142)

38. Mannosyl-oligosaccharide glucosidase (EC 3.2.1.106) (Processing A-glucosidase I) (Glucosidase I) (reversible)
   0.00175816 prot_P53008 [cytoplasm] + G00171 [endoplasmic reticulum] + D-glucose [endoplasmic reticulum] → H2O [endoplasmic reticulum] + G00009 [endoplasmic reticulum]
   Genes: CWH41
   Note: added after new annotation (PR #142)

39. Mannosyl-oligosaccharide glucosidase (EC 3.2.1.106) (Processing A-glucosidase I) (Glucosidase I)
   0.00175816 prot_P53008 [cytoplasm] + H2O [endoplasmic reticulum] + G00009 [endoplasmic reticulum] → G00171 [endoplasmic reticulum] + D-glucose [endoplasmic reticulum]
   Genes: CWH41
   Note: added after new annotation (PR #142)

40. Glucosidase 2 subunit alpha (EC 3.2.1.84) (Alpha-glucosidase II subunit alpha) (Glucosidase II subunit alpha) (Reversal of TOR2 lethality protein 2) (reversible)
   5.02773 prot_P38138 [cytoplasm] + D-glucose [endoplasmic reticulum] + G00011 [endoplasmic reticulum] → H2O [endoplasmic reticulum] + G00010 [endoplasmic reticulum]
   Genes: ROT2
   Note: added after new annotation (PR #142)

41. Glucosidase 2 subunit alpha (EC 3.2.1.84) (Alpha-glucosidase II subunit alpha) (Glucosidase II subunit alpha) (Reversal of TOR2 lethality protein 2)
   0.00892987 prot_P38138 [cytoplasm] + H2O [endoplasmic reticulum] + G00010 [endoplasmic reticulum] → D-glucose [endoplasmic reticulum] + G00011 [endoplasmic reticulum]
   Genes: ROT2
   Note: added after new annotation (PR #142)

42. Endoplasmic reticulum mannosyl-oligosaccharide 1,2-alpha-mannosidase (EC 3.2.1.113) (ER alpha-1,2-mannosidase) (Man(9)-alpha-mannosidase), EC 3.2.1.-
   2.05826 prot_P32906 [cytoplasm] + 4 H2O [endoplasmic reticulum] + G00011 [endoplasmic reticulum] → G00012 [endoplasmic reticulum] + 4 D-mannose [endoplasmic reticulum]
   Genes: MNS1
   Note: added after new annotation (PR #142)

43. Endoplasmic reticulum mannosyl-oligosaccharide 1,2-alpha-mannosidase (EC 3.2.1.113) (ER alpha-1,2-mannosidase) (Man(9)-alpha-mannosidase) (reversible), EC 3.2.1.-
   2.05826 prot_P32906 [cytoplasm] + G00012 [endoplasmic reticulum] + 4 D-mannose [endoplasmic reticulum] → 4 H2O [endoplasmic reticulum] + G00011 [endoplasmic reticulum]
   Genes: MNS1
   Note: added after new annotation (PR #142)

44. Endoplasmic reticulum mannosyl-oligosaccharide 1,2-alpha-mannosidase (EC 3.2.1.113) (ER alpha-1,2-mannosidase) (Man(9)-alpha-mannosidase), EC 3.2.1.-
   3.16611 prot_Q12205 [cytoplasm] + 4 H2O [endoplasmic reticulum] + G00011 [endoplasmic reticulum] → G00012 [endoplasmic reticulum] + 4 D-mannose [endoplasmic reticulum]
   Genes: MNL2
   Note: added after new annotation (PR #142)

45. Endoplasmic reticulum mannosyl-oligosaccharide 1,2-alpha-mannosidase (EC 3.2.1.113) (ER alpha-1,2-mannosidase) (Man(9)-alpha-mannosidase) (reversible), EC 3.2.1.-
   3.16611 prot_Q12205 [cytoplasm] + G00012 [endoplasmic reticulum] + 4 D-mannose [endoplasmic reticulum] → 4 H2O [endoplasmic reticulum] + G00011 [endoplasmic reticulum]
   Genes: MNL2
   Note: added after new annotation (PR #142)

46. alpha 1,2-mannosyloligosaccharide alpha-D-mannohydrolase, EC 3.2.1.113, 3.2.1.-
   2.05826 prot_P32906 [cytoplasm] + H2O [endoplasmic reticulum] + G00011 [endoplasmic reticulum] → G10694 [endoplasmic reticulum] + D-mannose [endoplasmic reticulum]
   Genes: MNS1
   Note: added after new annotation (PR #142)

47. Initiation-specific alpha-1,6-mannosyltransferase (EC 2.4.1.232) (Outer chain elongation protein 1)
   0.629206 prot_P31755 [cytoplasm] + GDP-alpha-D-mannose [endoplasmic reticulum] + G10694 [endoplasmic reticulum] → H+ [endoplasmic reticulum] + GDP [endoplasmic reticulum] + G01813 [endoplasmic reticulum]
   Genes: OCH1
   Note: added after new annotation (PR #142)

48. Initiation-specific alpha-1,6-mannosyltransferase (EC 2.4.1.232) (Outer chain elongation protein 1) (reversible)
   0.624251 prot_P31755 [cytoplasm] + H+ [endoplasmic reticulum] + GDP [endoplasmic reticulum] + G01813 [endoplasmic reticulum] → GDP-alpha-D-mannose [endoplasmic reticulum] + G10694 [endoplasmic reticulum]
   Genes: OCH1
   Note: added after new annotation (PR #142)

49. Alpha-1,3/1,6-mannosyltransferase ALG2 (EC 2.4.1.132) (EC 2.4.1.257) (Asparagine-linked glycosylation protein 2) (GDP-Man:Man(1)GlcNAc(2)-PP-Dol alpha-1,3-mannosyltransferase) (GDP-Man:Man(1)GlcNAc(2)-PP-dolichol mannosyltransferase) (GDP-Man:Man(2)GlcNAc(2)-PP-Dol alpha-1,6-mannosyltransferase)
   7.57928 prot_P43636 [cytoplasm] + GDP-alpha-D-mannose [endoplasmic reticulum] + G00003 [endoplasmic reticulum] → H+ [endoplasmic reticulum] + GDP [endoplasmic reticulum] + G00004 [endoplasmic reticulum]
   Genes: ALG2
   Note: added after new annotation (PR #142)

50. Alpha-1,3/1,6-mannosyltransferase ALG2 (EC 2.4.1.132) (EC 2.4.1.257) (Asparagine-linked glycosylation protein 2) (GDP-Man:Man(1)GlcNAc(2)-PP-Dol alpha-1,3-mannosyltransferase) (GDP-Man:Man(1)GlcNAc(2)-PP-dolichol mannosyltransferase) (GDP-Man:Man(2)GlcNAc(2)-PP-Dol alpha-1,6-mannosyltransferase) (reversible)
   7.99176 prot_P43636 [cytoplasm] + H+ [endoplasmic reticulum] + GDP [endoplasmic reticulum] + G00004 [endoplasmic reticulum] → GDP-alpha-D-mannose [endoplasmic reticulum] + G00003 [endoplasmic reticulum]
   Genes: ALG2
   Note: added after new annotation (PR #142)

51. GDP-D-mannose:D-Man-alpha-(1->3)-D-Man-beta-(1->4)-D-GlcNAc-beta-(1->4)-D-GlcNAc-diphosphodolichol alpha-6-mannosyltransferase, EC 2.4.1.132, 2.4.1.257
   7.57928 prot_P43636 [cytoplasm] + GDP-alpha-D-mannose [endoplasmic reticulum] + G00004 [endoplasmic reticulum] → H+ [endoplasmic reticulum] + GDP [endoplasmic reticulum] + G00005 [endoplasmic reticulum]
   Genes: ALG2
   Note: added after new annotation (PR #142)

52. GDP-D-mannose:D-Man-alpha-(1->3)-D-Man-beta-(1->4)-D-GlcNAc-beta-(1->4)-D-GlcNAc-diphosphodolichol alpha-6-mannosyltransferase (reversible), EC 2.4.1.132, 2.4.1.257
   7.99176 prot_P43636 [cytoplasm] + H+ [endoplasmic reticulum] + GDP [endoplasmic reticulum] + G00005 [endoplasmic reticulum] → GDP-alpha-D-mannose [endoplasmic reticulum] + G00004 [endoplasmic reticulum]
   Genes: ALG2
   Note: added after new annotation (PR #142)

53. GDP-mannose:glycolipid 1,2-alpha-D-mannosyltransferase, EC 2.4.1.131
   0.532525 prot_P53954 [cytoplasm] + 2 GDP-alpha-D-mannose [endoplasmic reticulum] + G00005 [endoplasmic reticulum] → 2 H+ [endoplasmic reticulum] + 2 GDP [endoplasmic reticulum] + G10526 [endoplasmic reticulum]
   Genes: ALG11
   Note: added after new annotation (PR #142)

54. GDP-mannose:glycolipid 1,2-alpha-D-mannosyltransferase (reversible), EC 2.4.1.131
   0.509916 prot_P53954 [cytoplasm] + 2 H+ [endoplasmic reticulum] + 2 GDP [endoplasmic reticulum] + G10526 [endoplasmic reticulum] → 2 GDP-alpha-D-mannose [endoplasmic reticulum] + G00005 [endoplasmic reticulum]
   Genes: ALG11
   Note: added after new annotation (PR #142)

55. GDP-mannose:glycolipid 1,2-alpha-D-mannosyltransferase, EC 2.4.1.131
   0.532525 prot_P53954 [cytoplasm] + 2 GDP-alpha-D-mannose [endoplasmic reticulum] + G10526 [endoplasmic reticulum] → 2 H+ [endoplasmic reticulum] + 2 GDP [endoplasmic reticulum] + G00006 [endoplasmic reticulum]
   Genes: ALG11
   Note: added after new annotation (PR #142)

56. GDP-mannose:glycolipid 1,2-alpha-D-mannosyltransferase (reversible), EC 2.4.1.131
   0.509916 prot_P53954 [cytoplasm] + 2 H+ [endoplasmic reticulum] + 2 GDP [endoplasmic reticulum] + G00006 [endoplasmic reticulum] → 2 GDP-alpha-D-mannose [endoplasmic reticulum] + G10526 [endoplasmic reticulum]
   Genes: ALG11
   Note: added after new annotation (PR #142)

57. alpha 1,2-mannosyloligosaccharide alpha-D-mannohydrolase (reversible), EC 3.2.1.113, 3.2.1.-
   2.05826 prot_P32906 [cytoplasm] + G10694 [endoplasmic reticulum] + D-mannose [endoplasmic reticulum] → H2O [endoplasmic reticulum] + G00011 [endoplasmic reticulum]
   Genes: MNS1
   Note: added after new annotation (PR #142)

58. alpha 1,2-mannosyloligosaccharide alpha-D-mannohydrolase, EC 3.2.1.113, 3.2.1.-
   3.16611 prot_Q12205 [cytoplasm] + H2O [endoplasmic reticulum] + G00011 [endoplasmic reticulum] → G10694 [endoplasmic reticulum] + D-mannose [endoplasmic reticulum]
   Genes: MNL2
   Note: added after new annotation (PR #142)

59. alpha 1,2-mannosyloligosaccharide alpha-D-mannohydrolase (reversible), EC 3.2.1.113, 3.2.1.-
   3.16611 prot_Q12205 [cytoplasm] + G10694 [endoplasmic reticulum] + D-mannose [endoplasmic reticulum] → H2O [endoplasmic reticulum] + G00011 [endoplasmic reticulum]
   Genes: MNL2
   Note: added after new annotation (PR #142)

Subsystem: N-glycan biosynthesis